Cysteine and methionine metabolism in Simiduia agarivorans (strain DSM 21679 / JCM 13881 / BCRC 17597 / SA1)
Subsystem of Path2Models BMID000000142510, a genome-scale metabolic model of Simiduia agarivorans (strain DSM 21679 / JCM 13881 / BCRC 17597 / SA1). It holds 20 reactions and 20 genes.
The model assigns no subsystems; reactions are grouped by the KEGG pathway of their KEGG reaction, so a group may be only a fragment of its pathway. Arrows are two-way because the pipeline did not curate directions.

1. ATP:L-aspartate 4-phosphotransferase, EC 2.7.2.4
   ATP + L-aspartate(1-) <-> 4-phosphonato-L-aspartic acid(2-) + ADP  (intracellular)
   Genes: M5M_00035
   KEGG R00480

2. L-Aspartate-4-semialdehyde:NADP+ oxidoreductase (phosphorylating), EC 1.2.1.11
   H(+) + 4-phosphonato-L-aspartic acid(2-) + NADPH <-> L-aspartate 4-semialdehyde + NADP(+) + phosphate  (intracellular)
   Genes: M5M_00580
   KEGG R02291

3. L-Homoserine:NAD+ oxidoreductase, EC 1.1.1.3
   H(+) + NADH(2-) + L-aspartate 4-semialdehyde <-> L-homoserine zwitterion + NAD(+)  (intracellular)
   Genes: M5M_03455
   KEGG R01773

4. L-homoserine:NADP+ oxidoreductase, EC 1.1.1.3
   H(+) + L-aspartate 4-semialdehyde + NADPH <-> L-homoserine zwitterion + NADP(+)  (intracellular)
   Genes: M5M_03455
   KEGG R01775

5. Acetyl-CoA:L-homoserine O-acetyltransferase, EC 2.3.1.31
   CoA + O-acetyl-L-homoserine zwitterion <-> acetyl-CoA(4-) + L-homoserine zwitterion  (intracellular)
   Genes: M5M_11325 or M5M_16585
   KEGG R01776

6. acetyl-CoA:L-serine O-acetyltransferase, EC 2.3.1.30
   CoA + O-acetyl-L-serine zwitterion <-> acetyl-CoA(4-) + L-serine  (intracellular)
   Genes: M5M_07220 or M5M_10010
   KEGG R00586

7. L-Serine hydro-lyase, EC 4.3.1.17
   2-aminoacrylic acid + H2O <-> L-serine  (intracellular)
   Genes: M5M_05420
   KEGG R00590

8. S-methyl-5'-thioadenosine:phosphate S-methyl-5-thio-alpha-D-ribosyl-transferase, EC 2.4.2.28
   adenine + S-methyl-5-thio-alpha-D-ribose 1-phosphate(2-) <-> 5'-S-methyl-5'-thioadenosine + phosphate  (intracellular)
   Genes: M5M_01190
   KEGG R01402

9. S-Adenosyl-L-homocysteine hydrolase, EC 3.3.1.1
   S-adenosyl-L-homocysteine + H2O <-> homocysteine zwitterion + adenosine  (intracellular)
   Genes: M5M_13685
   KEGG R00192

10. O4-succinyl-L-homoserine:hydrogen sulfide S-(3-amino-3-carboxypropyl)transferase, EC 2.5.1.-, 2.5.1.48, 4.2.99.9
   O-succinyl-L-homoserinate(1-) + hydrogen sulfide <-> homocysteine zwitterion + succinate(2-)  (intracellular)
   Genes: M5M_00635
   KEGG R01288

11. 5-Methyltetrahydrofolate:L-homocysteine S-methyltransferase, EC 2.1.1.13, 2.1.1.14
   L-methionine zwitterion + (6S)-5,6,7,8-tetrahydrofolate <-> homocysteine zwitterion + 5-methyltetrahydrofolate(2-)  (intracellular)
   Genes: M5M_02155 or M5M_13485
   KEGG R00946

12. 5-Methyltetrahydropteroyltri-L-glutamate:L-homocysteine S-methyltransferase, EC 2.1.1.14
   homocysteine zwitterion + 5-methyltetrahydropteroyltri-L-glutamate(4-) <-> tetrahydropteroyltri-L-glutamate(4-) + L-methionine zwitterion  (intracellular)
   Genes: M5M_13485 or M5M_02155
   KEGG R04405

13. ATP:L-methionine S-adenosyltransferase, EC 2.5.1.6
   H2O + ATP + L-methionine zwitterion <-> diphosphate(3-) + S-adenosyl-L-methionine + phosphate  (intracellular)
   Genes: M5M_13690
   KEGG R00177

14. S-Adenosyl-L-methionine:L-homocysteine S-methyltransferase, EC 2.1.1.-, 2.1.1.10
   H(+) + S-adenosyl-L-homocysteine + L-methionine zwitterion <-> homocysteine zwitterion + S-adenosyl-L-methionine  (intracellular)
   Genes: M5M_02155 or M5M_13485
   KEGG R00650

15. Trimethylaminoacetate:L-homosysteine S-methyltransferase, EC 2.1.1.5
   homocysteine zwitterion + betaine <-> N,N-dimethylglycine zwitterion + L-methionine zwitterion  (intracellular)
   Genes: M5M_02155 or M5M_13485
   KEGG R02821

16. L-methionine methanethiol-lyase (deaminating;2-oxobutanoate-forming), EC 4.4.1.11
   H2O + L-methionine zwitterion <-> NH4(+) + 2-oxobutanoate + methanethiol  (intracellular)
   Genes: M5M_10785
   KEGG R00654

17. D-cysteine sulfide-lyase (deaminating; pyruvate-forming), EC 4.4.1.15
   H2O + D-cysteine zwitterion <-> H(+) + NH4(+) + pyruvate + hydrogen sulfide  (intracellular)
   Genes: M5M_03580
   KEGG R01874

18. O3-acetyl-L-serine:hydrogen-sulfide 2-amino-2-carboxyethyltransferase, EC 2.5.1.47, 2.5.1.49, 2.5.1.65, 4.2.99.8
   acetate + L-cysteine zwitterion <-> O-acetyl-L-serine zwitterion + hydrogen sulfide  (intracellular)
   Genes: M5M_03305 or M5M_17665
   KEGG R00897

19. O3-Acetyl-L-serine acetate-lyase (adding hydrogen sulfide), EC 2.5.1.47, 2.5.1.48
   H(+) + S-sulfo-L-cysteine + acetate <-> trioxidosulfanidosulfate(1-) + O-acetyl-L-serine zwitterion  (intracellular)
   Genes: M5M_03305
   KEGG R03132

20. 3-Mercaptopyruvate:cyanide sulfurtransferase, EC 2.8.1.2
   pyruvate + trioxidosulfanidosulfate(1-) <-> 3-mercaptopyruvate + HSO(3)(-)  (intracellular)
   Genes: M5M_00225 or M5M_14825
   KEGG R03105

Genes: M5M_00035, M5M_00580, M5M_03455, M5M_00635, M5M_01190, M5M_02155, M5M_13485, M5M_13690, M5M_13685, M5M_10785, M5M_03305, M5M_17665, M5M_07220, M5M_10010, M5M_05420, M5M_03580, M5M_00225, M5M_14825, M5M_11325, M5M_16585